Riboflavin metabolism in an organism or community that the file does not name
Subsystem of SRR9220244.asm1 (Gibbons-Lab/2021_microbiome_course_data), a genome-scale metabolic model of an organism or community that the file does not name. It holds 3 reactions and 7 genes.
The model file names no subsystems; reactions are grouped by the subsystem or pathway that their identifiers have in BiGG, VMH, KEGG or MetaCyc, so a group may be only a fragment of its pathway.

- FMN C17H19N4O9P + H2O → Phosphate + Riboflavin C17H20N4O6 in the cytosol. Acid phosphatase (FMN) (EC 3.1.3.102, 3.1.3.2), encoded by k141_197_32 or k141_249_15 or k141_64_90 or k141_89_46.
- GTP + 3 H2O → 2 5 Diamino 6 hydroxy 4 5 phosphoribosylamino pyrimidine + Formate + 2 H+ + Diphosphate in the cytosol. GTP cyclohydrolase II, encoded by k141_254_23 or k141_60_32.
- 2 5 Diamino 6 hydroxy 4 5 phosphoribosylamino pyrimidine + H2O + H+ → 5-Amino-6-(5'-phosphoribosylamino)uracil + Ammonium in the cytosol. Diaminohydroxyphosphoribosylaminopyrimidine deaminase, encoded by k141_5_33.

Genes: k141_197_32, k141_249_15, k141_64_90, k141_89_46, k141_5_33, k141_254_23, k141_60_32